Pathway: Carbon metabolism - Myotis brandtii (Brandt's bat)
KEGG pathway myb01200
Organism: Myotis brandtii (Brandt's bat) (Eukaryotes > Animals > Mammals > Chiroptera)
Derived from the reference map by orthology, which does not show that the pathway is active here.
Class: Pathway map

Carbon metabolism is the most basic aspect of life. This map presents an overall view of central carbon metabolism, where the number of carbons is shown for each compound denoted by a circle, excluding a cofactor (CoA, CoM, THF, or THMPT) that is replaced by an asterisk. The map contains carbon utilization pathways of glycolysis (map00010), pentose phosphate pathway (map00030), and citrate cycle (map00020), and six known carbon fixation pathways (map00710 and map00720) as well as some pathways of methane metabolism (map00680). The six carbon fixation pathways are: (1) reductive pentose phosphate cycle (Calvin cycle) in plants and cyanobacteria that perform oxygenic photosynthesis, (2) reductive citrate cycle in photosynthetic green sulfur bacteria and some chemolithoautotrophs, (3) 3-hydroxypropionate bi-cycle in photosynthetic green nonsulfur bacteria, two variants of 4-hydroxybutyrate pathways in Crenarchaeota called (4) hydroxypropionate-hydroxybutyrate cycle and (5) dicarboxylate-hydroxybutyrate cycle, and (6) reductive acetyl-CoA pathway in methanogenic bacteria.

Pentose phosphate pathway (Pentose phosphate cycle) (module M00004, complete in this genome)
Step 1: beta-D-Glucose 6-phosphate => D-Glucono-1,5-lactone 6-phosphate. beta-D-Glucose 6-phosphate + NADP+ <=> D-Glucono-1,5-lactone 6-phosphate + NADPH + H+ (R02736, EC 1.1.1.363, 1.1.1.49). Catalysed by glucose-6-phosphate 1-dehydrogenase: G6PD (102251499), 102259616; hexose-6-phosphate dehydrogenase: H6PD (102257733). Alternatively: beta-D-Glucose 6-phosphate + NAD+ <=> D-Glucono-1,5-lactone 6-phosphate + NADH + H+ (R10907, EC 1.1.1.363). Catalysed by glucose-6-phosphate 1-dehydrogenase: G6PD, 102259616.
Step 2: D-Glucono-1,5-lactone 6-phosphate => 6-Phospho-D-gluconate. D-Glucono-1,5-lactone 6-phosphate + H2O <=> 6-Phospho-D-gluconate (R02035, EC 3.1.1.31). Catalysed by 6-phosphogluconolactonase: PGLS (102256108); hexose-6-phosphate dehydrogenase: H6PD.
Step 3: 6-Phospho-D-gluconate => D-Ribulose 5-phosphate. 6-Phospho-D-gluconate + NADP+ <=> D-Ribulose 5-phosphate + CO2 + NADPH + H+ (R01528, EC 1.1.1.44). Catalysed by 6-phosphogluconate dehydrogenase: PGD (102263834). Alternatively: 6-Phospho-D-gluconate + NAD+ <=> D-Ribulose 5-phosphate + CO2 + NADH + H+ (R10221, EC 1.1.1.343). Catalysed by 6-phosphogluconate dehydrogenase: PGD.
Step 4: D-Ribulose 5-phosphate <=> D-Xylulose 5-phosphate (R01529, EC 5.1.3.1). Catalysed by ribulose-phosphate 3-epimerase: RPE (102264045).
Step 5: From the product of step 3: D-Ribulose 5-phosphate <=> D-Ribose 5-phosphate. D-Ribose 5-phosphate <=> D-Ribulose 5-phosphate (R01056, EC 5.3.1.6). Catalysed by ribose 5-phosphate isomerase A: RPIA (102253578).
Step 6: D-Ribose 5-phosphate + D-Xylulose 5-phosphate <=> Sedoheptulose 7-phosphate + D-Glyceraldehyde 3-phosphate. Sedoheptulose 7-phosphate + D-Glyceraldehyde 3-phosphate <=> D-Ribose 5-phosphate + D-Xylulose 5-phosphate (R01641, EC 2.2.1.1). Catalysed by transketolase: TKTL1 (102243927), TKTL2 (102255544), TKT (102256803).
Step 7: Sedoheptulose 7-phosphate + D-Glyceraldehyde 3-phosphate <=> D-Erythrose 4-phosphate + D-Fructose 6-phosphate (R08575, EC 2.2.1.2). Catalysed by transaldolase: TALDO1 (102262321).
Step 8: D-Erythrose 4-phosphate + D-Xylulose 5-phosphate <=> D-Fructose 6-phosphate + D-Glyceraldehyde 3-phosphate. D-Fructose 6-phosphate + D-Glyceraldehyde 3-phosphate <=> D-Erythrose 4-phosphate + D-Xylulose 5-phosphate (R01067, EC 2.2.1.1). Catalysed by transketolase: TKTL1, TKTL2, TKT.
Step 9: D-Fructose 6-phosphate <=> alpha-D-Glucose 6-phosphate. alpha-D-Glucose 6-phosphate <=> D-Fructose 6-phosphate (R13199, EC 5.3.1.9). Catalysed by glucose-6-phosphate isomerase: GPI (102257890).
Step 10: alpha-D-Glucose 6-phosphate <=> beta-D-Glucose 6-phosphate (R02739, EC 5.3.1.9). Catalysed by glucose-6-phosphate isomerase: GPI.

Glycolysis (Embden-Meyerhof pathway), glucose => pyruvate (module M00001, complete in this genome)
Step 1: alpha-D-Glucose => alpha-D-Glucose 6-phosphate. ATP + alpha-D-Glucose <=> ADP + alpha-D-Glucose 6-phosphate (R01786, EC 2.7.1.1, 2.7.1.2). Catalysed by hexokinase: HK1 (102243213), HK2 (102246049), HK3 (102259488), HKDC1 (102263651); glucokinase: GCK (102261259). Alternatively: alpha-D-Glucose + ADP <=> alpha-D-Glucose 6-phosphate + AMP (R09085, EC 2.7.1.147). Catalysed by ADP-dependent glucokinase: ADPGK (102260287).
Step 2: alpha-D-Glucose 6-phosphate <=> D-Fructose 6-phosphate. Reaction R13199 (GPI), as in step 9 of module M00004.
Step 3: D-Fructose 6-phosphate => D-Fructose 1,6-bisphosphate. ATP + D-Fructose 6-phosphate <=> ADP + D-Fructose 1,6-bisphosphate (R00756, EC 2.7.1.11). Catalysed by 6-phosphofructokinase 1: PFKM (102253839), PFKP (102259510), PFKL (102260571).
Step 4: D-Fructose 1,6-bisphosphate <=> Glycerone phosphate + D-Glyceraldehyde 3-phosphate (R01068, EC 4.1.2.13). Catalysed by fructose-bisphosphate aldolase, class I: ALDOC (102242481), ALDOB (102248786), 102256526, ALDOA (102256561).
Step 5: Glycerone phosphate <=> D-Glyceraldehyde 3-phosphate. D-Glyceraldehyde 3-phosphate <=> Glycerone phosphate (R01015, EC 5.3.1.1). Catalysed by triosephosphate isomerase (TIM): TPI1 (102260642), 102263441.
Step 6: D-Glyceraldehyde 3-phosphate <=> 3-Phospho-D-glyceroyl phosphate. D-Glyceraldehyde 3-phosphate + Orthophosphate + NAD+ <=> 3-Phospho-D-glyceroyl phosphate + NADH + H+ (R01061, EC 1.2.1.12). Catalysed by glyceraldehyde 3-phosphate dehydrogenase (phosphorylating): 102239814, 102243306, GAPDH (102245543), 102248429, 102250073, 102250966, 102251121, 102256451, 102262029.
Step 7: 3-Phospho-D-glyceroyl phosphate <=> 3-Phospho-D-glycerate. ATP + 3-Phospho-D-glycerate <=> ADP + 3-Phospho-D-glyceroyl phosphate (R01512, EC 2.7.2.3). Catalysed by phosphoglycerate kinase: PGK1 (102249052), PGK2 (102254255).
Step 8: 3-Phospho-D-glycerate <=> 2-Phospho-D-glycerate. 2-Phospho-D-glycerate <=> 3-Phospho-D-glycerate (R01518, EC 5.4.2.11). Catalysed by 2,3-bisphosphoglycerate-dependent phosphoglycerate mutase: 102249223, PGAM2 (102252281), PGAM1 (102263497).
Step 9: 2-Phospho-D-glycerate <=> Phosphoenolpyruvate. 2-Phospho-D-glycerate <=> Phosphoenolpyruvate + H2O (R00658, EC 4.2.1.11). Catalysed by enolase 1/2/3: ENO3 (102240806), ENO2 (102258349), ENO1 (102263948), 102264180; enolase 4: ENO4 (102240588).
Step 10: Phosphoenolpyruvate => Pyruvate. ATP + Pyruvate <=> ADP + Phosphoenolpyruvate (R00200, EC 2.7.1.40). Catalysed by pyruvate kinase: PKM (102250192); pyruvate kinase isozymes R/L: PKLR (102255792).

Citrate cycle (TCA cycle, Krebs cycle) (module M00009, complete in this genome)
Step 1: Acetyl-CoA + Oxaloacetate <=> Citrate. Citrate + CoA <=> Acetyl-CoA + H2O + Oxaloacetate (R00351, EC 2.3.3.1). Catalysed by citrate synthase: CS (102264056).
Step 2: Citrate => Isocitrate. Citrate <=> cis-Aconitate + H2O (R01325, EC 4.2.1.3). Catalysed by aconitate hydratase: 102247221, ACO2 (102258126). Then: Isocitrate <=> cis-Aconitate + H2O (R01900, EC 4.2.1.3). Catalysed by aconitate hydratase: 102247221, ACO2. Alternatively: Citrate <=> Isocitrate (R01324, EC 4.2.1.3). Catalysed by aconitate hydratase: 102247221, ACO2.
Step 3: Isocitrate => 2-Oxoglutarate. Isocitrate + NADP+ <=> Oxalosuccinate + NADPH + H+ (R01899, EC 1.1.1.42). Catalysed by isocitrate dehydrogenase: IDH2 (102238871), IDH1 (102243479). Then: Oxalosuccinate <=> 2-Oxoglutarate + CO2 (R00268, EC 1.1.1.42). Catalysed by isocitrate dehydrogenase: IDH2, IDH1. Alternatively: Isocitrate + NADP+ <=> 2-Oxoglutarate + CO2 + NADPH + H+ (R00267, EC 1.1.1.42). Catalysed by isocitrate dehydrogenase: IDH2, IDH1. Alternatively: Isocitrate + NAD+ <=> 2-Oxoglutarate + CO2 + NADH + H+ (R00709, EC 1.1.1.41). Catalysed by isocitrate dehydrogenase (NAD+): IDH3A (102247279), IDH3B (102248160), 102258465, IDH3G (102262688).
Step 4: 2-Oxoglutarate + Enzyme N6-(lipoyl)lysine => [Dihydrolipoyllysine-residue succinyltransferase] S-succinyldihydrolipoyllysine. 2-Oxoglutarate + Thiamin diphosphate <=> 3-Carboxy-1-hydroxypropyl-ThPP + CO2 (R00621, EC 1.2.4.2). Catalysed by 2-oxoglutarate dehydrogenase E1 component: OGDH (102246520), OGDHL (102252570). Then: 3-Carboxy-1-hydroxypropyl-ThPP + Enzyme N6-(lipoyl)lysine <=> [Dihydrolipoyllysine-residue succinyltransferase] S-succinyldihydrolipoyllysine + Thiamin diphosphate (R03316, EC 1.2.4.2). Catalysed by 2-oxoglutarate dehydrogenase E1 component: OGDH, OGDHL. Alternatively: 2-Oxoglutarate + Enzyme N6-(lipoyl)lysine <=> [Dihydrolipoyllysine-residue succinyltransferase] S-succinyldihydrolipoyllysine + CO2 (R01700, EC 1.2.4.2). Catalysed by 2-oxoglutarate dehydrogenase E1 component: OGDH, OGDHL.
Step 5: [Dihydrolipoyllysine-residue succinyltransferase] S-succinyldihydrolipoyllysine => Succinyl-CoA + Enzyme N6-(dihydrolipoyl)lysine. Succinyl-CoA + Enzyme N6-(dihydrolipoyl)lysine <=> CoA + [Dihydrolipoyllysine-residue succinyltransferase] S-succinyldihydrolipoyllysine (R02570, EC 2.3.1.61). Catalysed by 2-oxoglutarate dehydrogenase E2 component (dihydrolipoamide succinyltransferase): DLST (102252759).
Step 6: Enzyme N6-(dihydrolipoyl)lysine => Enzyme N6-(lipoyl)lysine. Enzyme N6-(dihydrolipoyl)lysine + NAD+ <=> Enzyme N6-(lipoyl)lysine + NADH + H+ (R07618, EC 1.8.1.4). Catalysed by dihydrolipoyl dehydrogenase: DLD (102251262).
Step 7: Succinyl-CoA <=> Succinate. GTP + Succinate + CoA <=> GDP + Orthophosphate + Succinyl-CoA (R00432, EC 6.2.1.4). Catalysed by succinyl-CoA synthetase alpha subunit: SUCLG1 (102245678), 102264101; succinyl-CoA synthetase beta subunit: SUCLA2 (102252555), 102260438, SUCLG2 (102263069). Alternatively: ITP + Succinate + CoA <=> IDP + Orthophosphate + Succinyl-CoA (R00727, EC 6.2.1.4). Catalysed by succinyl-CoA synthetase alpha subunit: SUCLG1, 102264101; succinyl-CoA synthetase beta subunit: SUCLA2, 102260438, SUCLG2.
Step 8: Succinate <=> Fumarate. Quinone + Succinate <=> Hydroquinone + Fumarate (R02164, EC 1.3.5.1). Catalysed by succinate dehydrogenase (ubiquinone) flavoprotein subunit: SDHA (102240483); succinate dehydrogenase (ubiquinone) iron-sulfur subunit: 102242794, SDHB (102254448); succinate dehydrogenase (ubiquinone) cytochrome b560 subunit: SDHC (102263682); succinate dehydrogenase (ubiquinone) membrane anchor subunit: SDHD (102259933).
Step 9: Fumarate <=> (S)-Malate. (S)-Malate <=> Fumarate + H2O (R01082, EC 4.2.1.2). Catalysed by fumarate hydratase, class II: FH (102258688).
Step 10: (S)-Malate <=> Oxaloacetate. (S)-Malate + NAD+ <=> Oxaloacetate + NADH + H+ (R00342, EC 1.1.1.37). Catalysed by malate dehydrogenase: MDH1 (102253671); malate dehydrogenase: MDH2 (102253136).

Serine biosynthesis, glycerate-3P => serine (module M00020, complete in this genome)
Step 1: 3-Phospho-D-glycerate => 3-Phosphonooxypyruvate. 3-Phospho-D-glycerate + NAD+ <=> 3-Phosphonooxypyruvate + NADH + H+ (R01513, EC 1.1.1.95). Catalysed by D-3-phosphoglycerate dehydrogenase / 2-oxoglutarate reductase: PHGDH (102250068).
Step 2: 3-Phosphonooxypyruvate => O-Phospho-L-serine. O-Phospho-L-serine + 2-Oxoglutarate <=> 3-Phosphonooxypyruvate + L-Glutamate (R04173, EC 2.6.1.52). Catalysed by phosphoserine aminotransferase: PSAT1 (102246753).
Step 3: O-Phospho-L-serine => L-Serine. O-Phospho-L-serine + H2O <=> L-Serine + Orthophosphate (R00582, EC 3.1.3.3). Catalysed by phosphoserine phosphatase: PSPH (102253897).

Propanoyl-CoA metabolism, propanoyl-CoA => succinyl-CoA (module M00741, complete in this genome)
Step 1: Propanoyl-CoA => (S)-Methylmalonyl-CoA. ATP + Propanoyl-CoA + HCO3- <=> ADP + Orthophosphate + (S)-Methylmalonyl-CoA (R01859, EC 6.4.1.3). Catalysed by propionyl-CoA carboxylase alpha subunit: PCCA (102242986); propionyl-CoA carboxylase beta subunit: PCCB (102250807).
Step 2: (S)-Methylmalonyl-CoA => (R)-Methylmalonyl-CoA. (R)-Methylmalonyl-CoA <=> (S)-Methylmalonyl-CoA (R02765, EC 5.1.99.1). Catalysed by methylmalonyl-CoA/ethylmalonyl-CoA epimerase: MCEE (102239835).
Step 3: (R)-Methylmalonyl-CoA <=> Succinyl-CoA (R00833, EC 5.4.99.2). Catalysed by methylmalonyl-CoA mutase: MMUT (102251569).

Reductive pentose phosphate cycle (Calvin cycle) (module M00165, partly present)
Step 1: CO2 + D-Ribulose 1,5-bisphosphate => 3-Phospho-D-glycerate. Reaction R00024. No gene is listed for this step.
Step 2: 3-Phospho-D-glycerate <=> 3-Phospho-D-glyceroyl phosphate. Reaction R01512 (PGK1, PGK2), as in step 7 of module M00001.
Step 3: 3-Phospho-D-glyceroyl phosphate <=> D-Glyceraldehyde 3-phosphate. Reaction R01061 (102239814, 102243306, GAPDH, 102248429, 102250073, 102250966, 102251121, 102256451, 102262029), as in step 6 of module M00001.
Step 4: D-Glyceraldehyde 3-phosphate <=> Glycerone phosphate. Reaction R01015 (TPI1, 102263441), as in step 5 of module M00001.
Step 5: D-Glyceraldehyde 3-phosphate + Glycerone phosphate <=> D-Fructose 1,6-bisphosphate. Reaction R01068 (ALDOC, ALDOB, 102256526, ALDOA), as in step 4 of module M00001.
Step 6: D-Fructose 1,6-bisphosphate => D-Fructose 6-phosphate. D-Fructose 1,6-bisphosphate + H2O <=> D-Fructose 6-phosphate + Orthophosphate (R00762, EC 3.1.3.11). Catalysed by fructose-1,6-bisphosphatase I: FBP2 (102252217), FBP1 (102252805), 102259613.
Step 7: D-Fructose 6-phosphate + D-Glyceraldehyde 3-phosphate <=> D-Erythrose 4-phosphate + D-Xylulose 5-phosphate. Reaction R01067 (TKTL1, TKTL2, TKT), as in step 8 of module M00004.
Step 8: D-Erythrose 4-phosphate + Glycerone phosphate => Sedoheptulose 1,7-bisphosphate. Sedoheptulose 1,7-bisphosphate <=> Glycerone phosphate + D-Erythrose 4-phosphate (R01829, EC 4.1.2.13). Catalysed by fructose-bisphosphate aldolase, class I: ALDOC, ALDOB, 102256526, ALDOA.
Step 9: From the product of step 7: D-Erythrose 4-phosphate + D-Fructose 6-phosphate <=> Sedoheptulose 7-phosphate + D-Glyceraldehyde 3-phosphate. Reaction R08575 (TALDO1), as in step 7 of module M00004.
Step 10: From the product of step 8: Sedoheptulose 1,7-bisphosphate => Sedoheptulose 7-phosphate. Reaction R01845. No gene is listed for this step.
Step 11: Sedoheptulose 7-phosphate + D-Glyceraldehyde 3-phosphate <=> D-Ribose 5-phosphate + D-Xylulose 5-phosphate. Reaction R01641 (TKTL1, TKTL2, TKT), as in step 6 of module M00004.
Step 12: D-Ribose 5-phosphate <=> D-Ribulose 5-phosphate. Reaction R01056 (RPIA), as in step 5 of module M00004.
Step 13: From the product of step 11: D-Xylulose 5-phosphate <=> D-Ribulose 5-phosphate. Reaction R01529 (RPE), as in step 4 of module M00004.
Step 14: D-Ribulose 5-phosphate => D-Ribulose 1,5-bisphosphate. Reaction R01523. No gene is listed for this step.

Photorespiration (module M00532, partly present)
Step 1: D-Ribulose 1,5-bisphosphate => 2-Phosphoglycolate + 3-Phospho-D-glycerate. Reaction R03140. No gene is listed for this step.
Step 2: 2-Phosphoglycolate => Glycolate. 2-Phosphoglycolate + H2O <=> Glycolate + Orthophosphate (R01334, EC 3.1.3.18). Catalysed by phosphoglycolate phosphatase: PGP (102238776).
Step 3: Glycolate + Oxygen <=> Glyoxylate + Hydrogen peroxide (R00475, EC 1.1.3.15). Catalysed by (S)-2-hydroxy-acid oxidase: HAO1 (102241571), HAO2 (102250585).
Step 4: Hydrogen peroxide => Oxygen. 2 Hydrogen peroxide <=> Oxygen + 2 H2O (R00009, EC 1.11.1.6). Catalysed by catalase: CAT (102248919).
Step 5: From the product of step 3: Glyoxylate + L-Glutamate => 2-Oxoglutarate + Glycine. Glycine + 2-Oxoglutarate <=> Glyoxylate + L-Glutamate (R00372, EC 2.6.1.44). Catalysed by alanine-glyoxylate transaminase / (R)-3-amino-2-methylpropionate-pyruvate transaminase: AGXT2 (102239222); alanine-glyoxylate transaminase / serine-glyoxylate transaminase / serine-pyruvate transaminase: AGXT (102243500).
- Alternative to step 5: Glyoxylate => Glycine. L-Alanine + Glyoxylate <=> Pyruvate + Glycine (R00369, EC 2.6.1.44). Catalysed by alanine-glyoxylate transaminase / (R)-3-amino-2-methylpropionate-pyruvate transaminase: AGXT2; alanine-glyoxylate transaminase / serine-glyoxylate transaminase / serine-pyruvate transaminase: AGXT.
Step 6: Glycine => L-Serine. 5,10-Methylenetetrahydrofolate + Glycine + H2O <=> Tetrahydrofolate + L-Serine (R00945, EC 2.1.2.1). Catalysed by glycine hydroxymethyltransferase: SHMT1 (102240748), SHMT2 (102252248).
Step 7: L-Serine + Glyoxylate <=> Hydroxypyruvate + Glycine (R00588, EC 2.6.1.45). Catalysed by alanine-glyoxylate transaminase / serine-glyoxylate transaminase / serine-pyruvate transaminase: AGXT.
Step 8: Hydroxypyruvate => D-Glycerate. Reaction R01388 or R01392. No gene is listed for this step.
Step 9: D-Glycerate => 3-Phospho-D-glycerate. Reaction R01514. No gene is listed for this step.
Step 10: From the product of step 7: Glycine => Ammonia. Glycine + Tetrahydrofolate + NAD+ <=> 5,10-Methylenetetrahydrofolate + Ammonia + CO2 + NADH + H+ (R01221, EC 1.4.1.27). Catalysed by glycine cleavage system P protein (glycine dehydrogenase): GLDC (102261933); dihydrolipoyl dehydrogenase: DLD.

Malonate semialdehyde pathway, propanoyl-CoA => acetyl-CoA (module M00013, partly present)
Step 1: Propanoyl-CoA => Propenoyl-CoA. Electron-transferring flavoprotein + Propanoyl-CoA <=> Reduced electron-transferring flavoprotein + Propenoyl-CoA (R04432, EC 1.3.8.1). Catalysed by butyryl-CoA dehydrogenase: ACADS (102250514). Alternatively: Propanoyl-CoA + Oxygen <=> Propenoyl-CoA + Hydrogen peroxide (R12356, EC 1.3.3.6). Catalysed by acyl-CoA oxidase: ACOX3 (102247645), ACOX1 (102259193).
Step 2: Propenoyl-CoA => 3-Hydroxypropionyl-CoA. 3-Hydroxypropionyl-CoA <=> Propenoyl-CoA + H2O (R03045, EC 4.2.1.17). Catalysed by enoyl-CoA hydratase: ECHS1 (102259446).
Step 3: 3-Hydroxypropionyl-CoA => 3-Hydroxypropanoate. 3-Hydroxypropanoate + CoA <=> 3-Hydroxypropionyl-CoA + H2O (R03158, EC 3.1.2.4). Catalysed by 3-hydroxyisobutyryl-CoA hydrolase: HIBCH (102245541).
Step 4: 3-Hydroxypropanoate => 3-Oxopropanoate. Reaction R01608. No gene is listed for this step.
Step 5: 3-Oxopropanoate => Acetyl-CoA. 3-Oxopropanoate + CoA + NAD+ <=> Acetyl-CoA + CO2 + NADH + H+ (R00705, EC 1.2.1.18, 1.2.1.27). Catalysed by malonate-semialdehyde dehydrogenase (acetylating) / methylmalonate-semialdehyde dehydrogenase: ALDH6A1 (102239284). Alternatively: 3-Oxopropanoate + CoA + NADP+ <=> Acetyl-CoA + CO2 + NADPH + H+ (R00706, EC 1.2.1.18). Catalysed by malonate-semialdehyde dehydrogenase (acetylating) / methylmalonate-semialdehyde dehydrogenase: ALDH6A1.

C4-dicarboxylic acid cycle, NAD - malic enzyme type (module M00171, partly present)
Step 1: Phosphoenolpyruvate => Oxaloacetate. Reaction R00345. No gene is listed for this step.
Step 2: Oxaloacetate <=> L-Aspartate. L-Aspartate + 2-Oxoglutarate <=> Oxaloacetate + L-Glutamate (R00355, EC 2.6.1.1). Catalysed by aspartate aminotransferase, cytoplasmic: GOT1 (102238759), GOT1L1 (102249560); aspartate aminotransferase, mitochondrial: GOT2 (102260128).
Step 3: L-Aspartate <=> Oxaloacetate. Reaction R00355 (GOT1, GOT1L1, GOT2), as in step 2 of module M00171.
Step 4: Oxaloacetate <=> (S)-Malate. Reaction R00342 (MDH1, MDH2), as in step 10 of module M00009.
Step 5: (S)-Malate <=> Pyruvate. (S)-Malate + NAD+ <=> Pyruvate + CO2 + NADH + H+ (R00214, EC 1.1.1.38). Catalysed by malate dehydrogenase (oxaloacetate-decarboxylating): ME2 (102257303).
Step 6: Pyruvate <=> L-Alanine. L-Alanine + 2-Oxoglutarate <=> Pyruvate + L-Glutamate (R00258, EC 2.6.1.2). Catalysed by alanine transaminase: GPT (102240718), GPT2 (102257468).
Step 7: L-Alanine <=> Pyruvate. Reaction R00258 (GPT, GPT2), as in step 6 of module M00171.
Step 8: Pyruvate => Phosphoenolpyruvate. Reaction R00206. No gene is listed for this step.

Glycine cleavage system (module M00621, partly present)
Step 1: Glycine + Lipoylprotein <=> [Protein]-S8-aminomethyldihydrolipoyllysine + CO2 (R03425, EC 1.4.4.2). Catalysed by glycine cleavage system P protein (glycine dehydrogenase): GLDC.
Step 2: [Protein]-S8-aminomethyldihydrolipoyllysine + Tetrahydrofolate => Dihydrolipoylprotein + 5,10-Methylenetetrahydrofolate + Ammonia. Reaction R04125. No gene is listed for this step.
Step 3: Dihydrolipoylprotein => Lipoylprotein. Dihydrolipoylprotein + NAD+ <=> Lipoylprotein + NADH + H+ (R03815, EC 1.8.1.4). Catalysed by dihydrolipoyl dehydrogenase: DLD.
Step 4: From the substrate of step 2: Glycine + Tetrahydrofolate => Ammonia + 5,10-Methylenetetrahydrofolate. Reaction R01221 (GLDC, DLD), as in step 10 of module M00532.

Further reactions
- Crotonoyl-CoA <=> (S)-3-Hydroxybutanoyl-CoA. (S)-3-Hydroxybutanoyl-CoA <=> Crotonoyl-CoA + H2O (R03026, EC 4.2.1.17). Catalysed by enoyl-CoA hydratase: ECHS1.
- Acetoacetyl-CoA <=> Acetyl-CoA. 2 Acetyl-CoA <=> CoA + Acetoacetyl-CoA (R00238, EC 2.3.1.9). Catalysed by acetyl-CoA C-acetyltransferase: ACAT1 (102258418), ACAT2 (102261812).
- (2S)-Ethylmalonyl-CoA <=> (2R)-Ethylmalonyl-CoA (R09979, EC 5.1.99.1). Catalysed by methylmalonyl-CoA/ethylmalonyl-CoA epimerase: MCEE.
- Pyruvate => Oxaloacetate. ATP + Pyruvate + HCO3- <=> ADP + Orthophosphate + Oxaloacetate (R00344, EC 6.4.1.1). Catalysed by pyruvate carboxylase: PC (102245998).
- D-Glycerate => 2-Phospho-D-glycerate. D-Glycerate + ATP <=> 2-Phospho-D-glycerate + ADP (R08572, EC 2.7.1.165). Catalysed by glycerate 2-kinase: GLYCTK (102245677).
- Acetate => Acetyl-CoA. ATP + Acetate + CoA <=> AMP + Diphosphate + Acetyl-CoA (R00235, EC 6.2.1.1). Catalysed by acetyl-CoA synthetase: ACSS2 (102242928), ACSS1 (102244717).
- Glycerone => Glycerone phosphate. ATP + Glycerone <=> ADP + Glycerone phosphate (R01011, EC 2.7.1.29). Catalysed by triose/dihydroxyacetone kinase / FAD-AMP lyase (cyclizing): TKFC (102255909).
- (S)-Malate <=> Pyruvate + CO2. (S)-Malate + NADP+ <=> Pyruvate + CO2 + NADPH + H+ (R00216, EC 1.1.1.40). Catalysed by malate dehydrogenase (oxaloacetate-decarboxylating)(NADP+): ME1 (102252205), ME3 (102262615).
- D-Ribose 5-phosphate <=> 5-Phospho-alpha-D-ribose 1-diphosphate. ATP + D-Ribose 5-phosphate <=> AMP + 5-Phospho-alpha-D-ribose 1-diphosphate (R01049, EC 2.7.6.1). Catalysed by ribose-phosphate pyrophosphokinase: 102242607, 102245614, 102245989, 102249608, 102251494, PRPS2 (102259361), PRPS1 (102260095).
- 2-Oxoglutarate <=> L-Glutamate. L-Glutamate + NADP+ + H2O <=> 2-Oxoglutarate + Ammonia + NADPH + H+ (R00248, EC 1.4.1.3). Catalysed by glutamate dehydrogenase (NAD(P)+): GLUD1 (102258624).
- Pyruvate => Acetyl-CoA. Pyruvate + CoA + NAD+ <=> Acetyl-CoA + CO2 + NADH + H+ (R00209, EC 1.2.1.104). Catalysed by pyruvate dehydrogenase E1 component subunit alpha: PDHA1 (102244834), PDHA2 (102254743), 102263280; pyruvate dehydrogenase E1 component subunit beta: PDHB (102259708); dihydrolipoyl dehydrogenase: DLD; pyruvate dehydrogenase E2 component (dihydrolipoyllysine-residue acetyltransferase): DLAT (102259633).
- Butanoyl-CoA => Crotonoyl-CoA. Butanoyl-CoA + FAD <=> FADH2 + Crotonoyl-CoA (R01175, EC 1.3.3.6, 1.3.8.1). Catalysed by acyl-CoA oxidase: ACOX3, ACOX1; butyryl-CoA dehydrogenase: ACADS.
- 2-Oxoglutarate => Succinyl-CoA. 2-Oxoglutarate + CoA + NAD+ <=> Succinyl-CoA + CO2 + NADH + H+ (R08549, EC 1.2.1.105). Catalysed by 2-oxoglutarate dehydrogenase E1 component: OGDH, OGDHL; dihydrolipoyl dehydrogenase: DLD; 2-oxoglutarate dehydrogenase E2 component (dihydrolipoamide succinyltransferase): DLST.
- alpha-D-Glucose 6-phosphate <=> beta-D-Fructose 6-phosphate (R02740, EC 5.3.1.9). Catalysed by glucose-6-phosphate isomerase: GPI.
- L-Serine => Ammonia + Pyruvate. L-Serine <=> Pyruvate + Ammonia (R00220, EC 4.3.1.17, 4.3.1.19). Catalysed by L-serine/L-threonine ammonia-lyase: 102244075, SDS (102244370).
- Ammonia => Carbamoyl phosphate. 2 ATP + Ammonia + CO2 + H2O <=> 2 ADP + Orthophosphate + Carbamoyl phosphate (R00149, EC 6.3.4.16). Catalysed by carbamoyl-phosphate synthase (ammonia): CPS1 (102262103).
- D-Gluconic acid => 6-Phospho-D-gluconate. ATP + D-Gluconic acid <=> ADP + 6-Phospho-D-gluconate (R01737, EC 2.7.1.12). Catalysed by gluconokinase: IDNK (102242756).
- Formaldehyde => Formate. S-Formylglutathione + H2O <=> Formate + Glutathione (R00527, EC 3.1.2.12). Catalysed by S-formylglutathione hydrolase: ESD (102248793).
- Formaldehyde => Formate. S-(Hydroxymethyl)glutathione + NAD+ <=> S-Formylglutathione + NADH + H+ (R06983, EC 1.1.1.284). Catalysed by S-(hydroxymethyl)glutathione dehydrogenase / alcohol dehydrogenase: ADH5 (102256132).
- D-Glucono-1,5-lactone => D-Gluconic acid. D-Glucono-1,5-lactone + H2O <=> D-Gluconic acid (R01519, EC 3.1.1.17). Catalysed by gluconolactonase: RGN (102260518).

Modules complete in this genome
- Serine biosynthesis, glycerate-3P => serine (M00020)
- Citrate cycle, first carbon oxidation, oxaloacetate => 2-oxoglutarate (M00010)
- Citrate cycle, second carbon oxidation, 2-oxoglutarate => oxaloacetate (M00011)
- Glycolysis, core module involving three-carbon compounds (M00002)
- Pentose phosphate pathway (Pentose phosphate cycle) (M00004)
- PRPP biosynthesis, ribose-5P => PRPP (M00005)
- Pentose phosphate pathway, oxidative phase, glucose-6P => ribulose-5P (M00006)
- Glycolysis (Embden-Meyerhof pathway), glucose => pyruvate (M00001)
- Pentose phosphate pathway, non-oxidative phase, fructose-6P => ribose-5P (M00007)
- Citrate cycle (TCA cycle, Krebs cycle) (M00009)
- Propanoyl-CoA metabolism, propanoyl-CoA => succinyl-CoA (M00741)
- Pyruvate oxidation, pyruvate => acetyl-CoA (M00307)
